GCA_013304445.1 (dienerlab/2026_strain_course): glutathione-glutaredoxin redox reactions
Organism: an organism or community that the file does not name
3 reactions.

reaction | equation | compartment | EC | gene rule | PMID
Glutathione:protein-disulfide oxidoreductase | 2 GSH + Insulin <=> Oxidized glutathione + Insulin dithiol | cytosol | 1.8.4.2 | - | -
Glutathione:protein-disulfide oxidoreductase | Oxidized glutathione + Protein dithiol <=> 2 GSH + Protein disulfide | cytosol | 1.8.4.2 | - | -
glutaredoxin reductase | 2 GSH + glutaredoxin (oxidized) <=> Oxidized glutathione + glutaredoxin (reduced) | cytosol | 1.8.4.2 | - | -